Cardiolipin Biosynthesis CL(a-13:0/i-14:0/a-15:0/i-20:0)[rac] (PW523642)

Organism: Mus musculus
Category: Metabolic
Propagated by homology from PW397772

Summary:
Cardiolipin (CL) is an important component of the inner mitochondrial membrane where it constitutes about 20% of the total lipid composition. It is essential for the optimal function of numerous enzymes that are involved in mitochondrial energy metabolism (Wikipedia). Cardiolipin biosynthesis occurs mainly in the mitochondria, but there also exists an alternative synthesis route for CDP-diacylglycerol that takes place in the endoplasmic reticulum. This second route may supplement this pathway. All membrane-localized enzymes are coloured dark green in the image. First, dihydroxyacetone phosphate (or glycerone phosphate) from glycolysis is used by the cytosolic enzyme glycerol-3-phosphate dehydrogenase [NAD(+)] to synthesize sn-glycerol 3-phosphate. Second, the mitochondrial outer membrane enzyme glycerol-3-phosphate acyltransferase esterifies an acyl-group to the sn-1 position of sn-glycerol 3-phosphate to form 1-acyl-sn-glycerol 3-phosphate (lysophosphatidic acid or LPA). Third, the enzyme 1-acyl-sn-glycerol-3-phosphate acyltransferase converts LPA into phosphatidic acid (PA or 1,2-diacyl-sn-glycerol 3-phosphate) by esterifying an acyl-group to the sn-2 position of the glycerol backbone. PA is then transferred to the inner mitochondrial membrane to continue cardiolipin synthesis. Fourth, magnesium-dependent phosphatidate cytidylyltransferase catalyzes the conversion of PA into CDP-diacylglycerol. Fifth, CDP-diacylglycerol--glycerol-3-phosphate 3-phosphatidyltransferase synthesizes phosphatidylglycerophosphate (PGP). Sixth, phosphatidylglycerophosphatase and protein-tyrosine phosphatase dephosphorylates PGP to form phosphatidylglycerol (PG). Last, cardiolipin synthase catalyzes the synthesis of cardiolipin by transferring a phosphatidyl group from a second CDP-diacylglycerol to PG. It requires a divalent metal cation cofactor.

Reactions among these elements:
1. Dihydroxyacetone phosphate + NADH => Glycerol 3-phosphate + NAD; enzyme: Glycerol-3-phosphate dehydrogenase [NAD(+)], cytoplasmic (Gpd1)
2. Anteisotridecanoyl-CoA + Glycerol 3-phosphate => Coenzyme A + LysoPA(a-13:0/0:0); enzyme: Glycerol-3-phosphate acyltransferase
3. LysoPA(a-13:0/0:0) + Isotetradecanoyl-CoA => PA(a-13:0/i-14:0) + Coenzyme A; enzyme: 1-Acyl-sn-glycerol-3-phosphate acyltransferase epsilon
4. Cytidine triphosphate + PA(a-13:0/i-14:0) => Pyrophosphate + CDP-DG(a-13:0/i-14:0); enzyme: Phosphatidate cytidylyltransferase 2
5. CDP-DG(a-13:0/i-14:0) + Glycerol 3-phosphate => PGP(a-13:0/i-14:0) + Cytidine monophosphate; enzyme: CDP-diacylglycerol--glycerol-3-phosphate 3-phosphatidyltransferase, mitochondrial

Proteins:
Glycerol-3-phosphate dehydrogenase [NAD(+)], cytoplasmic (Gpd1, P13707); Glycerol-3-phosphate dehydrogenase [NAD(+)], cytoplasmic (Gpd1, Q5DTS5); 1-Acyl-sn-glycerol-3-phosphate acyltransferase epsilon (Agpat5, Q9D1E8); 1-acyl-sn-glycerol-3-phosphate acyltransferase epsilon (Agpat5, Q8CGN6); Phosphatidate cytidylyltransferase 2 (Cds2, Q99L43); Phosphatidate cytidylyltransferase 2 (Cds2, Q6NSU1); CDP-diacylglycerol--glycerol-3-phosphate 3-phosphatidyltransferase, mitochondrial (Pgs1, Q8BHF7); CDP-diacylglycerol--glycerol-3-phosphate 3-phosphatidyltransferase, mitochondrial (Pgs1, Q8R4R7); Phosphatidylglycerophosphatase and protein-tyrosine phosphatase 1 (Ptpmt1, Q66GT5); Phosphatidylglycerophosphatase and protein-tyrosine phosphatase 1 (Ptpmt1, Q9D622); Glycerol-3-phosphate acyltransferase; Cardiolipin synthase

Genes in the diagram:
Gpam, Crls1

Metabolites:
Anteisotridecanoyl-CoA; CDP-DG(a-13:0/i-14:0); CDP-DG(a-15:0/i-20:0); Coenzyme A; Cytidine monophosphate; Cytidine triphosphate; Dihydroxyacetone phosphate; Glycerol 3-phosphate; Hydrogen Ion; Isotetradecanoyl-CoA; LysoPA(a-13:0/0:0); NAD; NADH; PA(a-13:0/i-14:0); PG(16:0/16:0); PGP(a-13:0/i-14:0); Phosphate; Pyrophosphate; Water